One subsystem of AGORA2 Citrobacter nov ERR2221352, a genome-scale metabolic model of Citrobacter nov ERR2221352, version 2.01: 7 reactions and 7 genes.

reaction | equation | compartment | EC | gene rule | PMID
N-acetylglutamate synthase | Acetyl-CoA + L-glutamate -> N-acetyl-L-glutamate(2-) + CoA + H+ | cytosol | 2.3.1.1 | ERR2221352.contigs.RAST.CDS.3716 | -
Acetylornithine deacetylase, reversible | N(2)-acetyl-L-ornithine + H2O <-> Acetate + Ornithine | cytosol | 3.5.1.14, 3.5.1.16 | ERR2221352.contigs.RAST.CDS.408 or ERR2221352.contigs.RAST.CDS.1567 | -
ornithine carbamoyltransferase | Carbamoyl phosphate + Ornithine <-> L-citrulline + H+ + phosphate | cytosol | 2.1.3.3 | ERR2221352.contigs.RAST.CDS.2665 or ERR2221352.contigs.RAST.CDS.2661 | -
Ornithine Decarboxylase | H+ + Ornithine -> CO2 + Putrescine | cytosol | 4.1.1.17 | ERR2221352.contigs.RAST.CDS.3586 | -
Spermidine Synthase | S-Adenosylmethioninamine + Putrescine -> 5-Methylthioadenosine + H+ + Spermidine | cytosol | 2.5.1.16 | - | -
N-acetyl-g-glutamyl-phosphate reductase | 2-acetamido-5-oxopentanoate + NADP+ + phosphate <-> N-acetyl-L-gamma-glutamyl phosphate(3-) + H+ + NADPH | cytosol | 1.2.1.38 | ERR2221352.contigs.RAST.CDS.1568 | -
L-Glutamate 5-Semialdehyde Dehydratase (Spontaneous) | L-Glutamate 5-semialdehyde -> 1-Pyrroline-5-carboxylate + H2O + H+ | cytosol | - | - | -

Subsystem: Urea cycle